L-isoleucine biosynthesis V in an organism or community that the file does not name
Subsystem of filtered-Reactions.tbl (DriesClose/Validation-PaRMMoSaHN), a genome-scale metabolic model of an organism or community that the file does not name. It holds 4 reactions and 3 genes.

1. L-Leucine:2-oxoglutarate aminotransferase, EC 2.6.1.42
   2-Oxoglutarate + L-Leucine ⇌ L-Glutamate + 4MOP  (cytosol)
   Genes: BPNJPA_04765
   KEGG R01090; MetaNetX MNXR96229

2. L-Valine:2-oxoglutarate aminotransferase, EC 2.6.1.42
   2-Oxoglutarate + L-Valine ⇌ L-Glutamate + 3-Methyl-2-oxobutanoate  (cytosol)
   Genes: BPNJPA_04765
   KEGG R01214; MetaNetX MNXR96230

3. L-Isoleucine:2-oxoglutarate aminotransferase, EC 2.6.1.42
   2-Oxoglutarate + L-Isoleucine ⇌ L-Glutamate + 3MOP  (cytosol)
   Genes: BPNJPA_04765
   KEGG R02199; MetaNetX MNXR96228

4. 2-oxobutanoate:ferredoxin 2-oxidoreductase (CoA-propionylating), EC 1.2.7.1, 1.2.7.2
   CoA + 2-Oxobutyrate + 2 Oxidizedferredoxin → CO2 + H+ + Propionyl-CoA + 2 Reducedferredoxin  (cytosol)
   Genes: BPNJPA_01530 or BPNJPA_04975

Genes: BPNJPA_04765, BPNJPA_01530, BPNJPA_04975